One subsystem of EMBL GEMs Weissella viridescens DSM 20410, a genome-scale metabolic model of Weissella viridescens DSM 20410: 3 reactions and 3 genes.
The model file names no subsystems; reactions are grouped by the subsystem or pathway that their identifiers have in BiGG, VMH, KEGG or MetaCyc, so a group may be only a fragment of its pathway.

- AMP + Inorganic triphosphate ⇌ ADP + Diphosphate in the cytosol. Adenylate kinase (Inorganic triphosphate) (EC 2.7.4.3), encoded by IE337_RS01010 [WP_057745214_1].
- CMP + H+ + H2O → Ammonium + UMP in the cytosol. CMP deaminase (EC 3.5.4.12), encoded by IE337_RS07750 [WP_057747145_1].
- ATP + Ammonium + UTP → ADP + CTP + 2 H+ + Phosphate in the cytosol. CTP synthase  NH3 (EC 6.3.4.2), encoded by WP_057746755.1.

Genes: IE337_RS01010, IE337_RS07750, WP_057746755.1

Subsystem: Nucleotide Metabolism